Inositol phosphate metabolism in Bifidobacterium breve UCC2003 NCIMB8807
Subsystem of AGORA2 Bifidobacterium breve UCC2003 NCIMB8807, a genome-scale metabolic model of Bifidobacterium breve UCC2003 NCIMB8807, version 2.01. It holds 3 reactions and 1 gene.

1. Myo-Inositol 1-Phosphatase, EC 3.1.3.25
   H2O + 1D-myo-inositol 1-phosphate(2-) -> myo-inositol + phosphate  (cytosol)
   Genes: 326426.7.peg.1497

2. Myo-Inositol 3-Phosphatase, EC 3.1.3.25
   H2O + 1D-myo-inositol 3-phosphate(2-) -> myo-inositol + phosphate  (cytosol)
   Genes: 326426.7.peg.1497

3. Myo-Inositol 4-Phosphatase, EC 3.1.3.25
   H2O + 1D-myo-inositol 4-phosphate(2-) -> myo-inositol + phosphate  (cytosol)
   Genes: 326426.7.peg.1497